D-Glutamine and D-glutamate metabolism in Opitutus terrae (strain DSM 11246 / PB90-1)
Subsystem of Path2Models BMID000000141851, a genome-scale metabolic model of Opitutus terrae (strain DSM 11246 / PB90-1). It holds 6 reactions and 18 genes.
The model assigns no subsystems; reactions are grouped by the KEGG pathway of their KEGG reaction, so a group may be only a fragment of its pathway. Arrows are two-way because the pipeline did not curate directions.

1. UDP-N-acetylmuramoyl-L-alanine:D-glutamate ligase(ADP-forming) (MNXR5205_i), EC 6.3.2.9
   H(+) + ADP + phosphate + UDP-N-acetylmuramoyl-L-alanyl-D-glutamate(4-) ⇌ UDP-N-acetylmuramoyl-L-alaninate(3-) + ATP + D-glutamate  (intracellular)
   Genes: Oter_2633 or MetaCyc_GHBR_2686_MONOMER

2. glutamate racemase (MNXR31606_i), EC 5.1.1.3
   L-glutamate ⇌ D-glutamate  (intracellular)
   Genes: Oter_4218 or MetaCyc_GHBR_4286_MONOMER

3. UDP-N-acetylmuramate:L-alanine ligase (ADP-forming) (MNXR55986_i), EC 6.3.2.8
   H(+) + UDP-N-acetylmuramoyl-L-alaninate(3-) + ADP + phosphate ⇌ ATP + L-alanine zwitterion + UDP-N-acetyl-alpha-D-muramate  (intracellular)
   Genes: MetaCyc_GHBR_2690_MONOMER

4. L-Glutamine amidohydrolase (MNXR32746_i), EC 1.4.1.13, 1.4.7.1, 3.5.1.2, 3.5.1.38, 4.3.3.6, 6.3.5.4, 6.3.5.5
   H2O + L-glutamine zwitterion ⇌ NH4(+) + L-glutamate  (intracellular)
   Genes: Oter_4568 or MetaCyc_GHBR_687_MONOMER or MetaCyc_GHBR_904_MONOMER or MetaCyc_GHBR_1954_MONOMER or MetaCyc_GHBR_3014_MONOMER or MetaCyc_GHBR_3326_MONOMER or MetaCyc_GHBR_4603_MONOMER or MetaCyc_GHBR_903_MONOMER

5. L-glutamate:NAD+ oxidoreductase (deaminating) (MNXR32818_i), EC 1.4.1.2, 1.4.1.3, 1.4.1.4
   H2O + NAD(+) + L-glutamate ⇌ H(+) + NADH(2-) + NH4(+) + 2-oxoglutarate  (intracellular)
   Genes: Oter_3619 or Oter_0818 or Oter_0895 or Oter_3740

6. L-Glutamate:NADP+ oxidoreductase (deaminating) (MNXR33333_i), EC 1.4.1.13, 1.4.1.2, 1.4.1.3, 1.4.1.4
   H2O + NADP(+) + L-glutamate ⇌ H(+) + NH4(+) + 2-oxoglutarate + NADPH  (intracellular)
   Genes: Oter_3619 or Oter_0818 or Oter_0895 or Oter_3740 or MetaCyc_GHBR_904_MONOMER or MetaCyc_GHBR_827_MONOMER